Pathway: Sphingolipid metabolism - Synechococcus sp. PCC 6312
KEGG pathway syne00600
Organism: Synechococcus sp. PCC 6312 (Prokaryotes > Bacteria > Cyanobacteriota > Synechococcus)
Derived from the reference map by orthology, which does not show that the pathway is active here.
Class: Metabolism > Lipid metabolism

Reactions
- N-Acylsphingosine => Glucosylceramide. UDP-glucose + N-Acylsphingosine <=> UDP + Glucosylceramide (R01497, EC 2.4.1.80). Catalysed by ceramide glucosyltransferase: Syn6312_1906.
- Glucosylceramide => N-Acylsphingosine. Glucosylceramide + H2O <=> D-Glucose + N-Acylsphingosine (R01498, EC 3.2.1.45). Catalysed by non-lysosomal glucosylceramidase: Syn6312_1443.
- D-Glucosylsphingosine => Sphingosine. D-Glucosylsphingosine + H2O <=> D-Glucose + Sphingosine (R13178, EC 3.2.1.45). Catalysed by non-lysosomal glucosylceramidase: Syn6312_1443.
